Threonine and Lysine Metabolism in an organism or community that the file does not name
Subsystem of BmicrotiRI (maureencarey/paradigm), a genome-scale metabolic model of an organism or community that the file does not name. It holds 3 reactions.
The model file names no subsystems; reactions are grouped by the subsystem or pathway that their identifiers have in BiGG, VMH, KEGG or MetaCyc, so a group may be only a fragment of its pathway.

reaction | equation | compartment | EC | gene rule | PMID
L aminoadipate semialdehyde dehydrogenase  NADH | L 2 Aminoadipate + ATP + H+ + NADH → L 2 Aminoadipate 6 semialdehyde + AMP + NAD+ + Diphosphate | cytosol | 1.2.1.31 | - | -
Saccharopine dehydrogenase  NADP  L glutamate forming | L 2 Aminoadipate 6 semialdehyde + L-Glutamate + H+ + NADPH → H2O + NADP+ + L Saccharopine | cytosol | 1.5.1.10, 1.5.1.9 | - | -
Saccharopine dehydrogenase  NAD  L lysine forming | H2O + NAD+ + L Saccharopine ⇌ 2-Oxoglutarate + H+ + L-Lysine + NADH | cytosol | 1.5.1.7 | - | -